242619.8 (emmamglass/PATHGENN): Chlorocyclohexane and chlorobenzene degradation
Organism: Porphyromonas gingivalis W83
5 reactions and 1 gene.
The model file names no subsystems; reactions are grouped by the subsystem or pathway that their identifiers have in BiGG, VMH, KEGG or MetaCyc, so a group may be only a fragment of its pathway.
Identifiers like thc:TCCBUS3UF1_17280 are KEGG genes, often of other species, which seem to stand in for this genome's matching genes.

1. 4-carboxymethylenebut-2-en-4-olide lactonohydrolase, EC 3.1.1.45
   trans-4-Carboxymethylenebut-2-en-4-olide + H2O <-> Maleylacetate + H+  (cytosol)
   Genes: thc:TCCBUS3UF1_17280

2. 4-Carboxymethylenebut-2-en-4-olide lactonohydrolase, EC 3.1.1.45
   4-Carboxymethylenebut-2-en-4-olide + H2O <-> H+ + Maleylacetate  (cytosol)
   Genes: thc:TCCBUS3UF1_17280

3. 4-carboxymethylenebut-2-en-4-olide lactonohydrolase, EC 3.1.1.45
   2,5-Dichloro-carboxymethylenebut-2-en-4-olide + H2O -> 2,5-Dichloro-4-oxohex-2-enedioate + H+  (cytosol)
   Genes: thc:TCCBUS3UF1_17280

4. 2,3,5-trichlorodienelactone lactonohydrolase, EC 3.1.1.45
   2,3,5-Trichlorodienelactone + H2O -> 2,3,5-Trichloromaleylacetate + H+  (cytosol)
   Genes: thc:TCCBUS3UF1_17280

5. Protoanemonin lactonohydrolase, EC 3.1.1.45
   Protoanemonin + H2O <-> cis-Acetylacrylate + H+  (cytosol)
   Genes: thc:TCCBUS3UF1_17280